Carbapenem biosynthesis - Rhodococcus sp. PBTS 1
KEGG pathway rhu00332
Organism: Rhodococcus sp. PBTS 1 (Prokaryotes > Bacteria > Actinomycetota > Rhodococcus)
Genes are placed on KEGG's reference pathway by orthology. The organism may not use every step.
Class: Metabolism > Biosynthesis of other secondary metabolites

[Reactions]
  L-Glutamate => L-Glutamyl 5-phosphate. ATP + L-Glutamate <=> ADP + L-Glutamyl 5-phosphate (R00239, EC 2.7.2.11). Catalysed by glutamate 5-kinase: proB (A3Q40_01014).
  L-Glutamyl 5-phosphate => L-Glutamate 5-semialdehyde. L-Glutamate 5-semialdehyde + Orthophosphate + NADP+ <=> L-Glutamyl 5-phosphate + NADPH + H+ (R03313, EC 1.2.1.41). Catalysed by glutamate-5-semialdehyde dehydrogenase: proA_1 (A3Q40_01028).
